A KEGG organism pathway
Organism: Gordonia sp. JH63 (Prokaryotes > Bacteria > Actinomycetota > Gordonia) (part 5 of 8)
Projected from a reference pathway through KEGG orthologs, so not all of it need apply to this organism.

Reaction sequence 71 (genes listed for only part of it):
5. trans-2,3-Dihydroxycinnamate <=> 2-Hydroxy-6-ketononatrienedioate. trans-2,3-Dihydroxycinnamate + Oxygen <=> 2-Hydroxy-6-ketononatrienedioate (R06788, EC 1.13.11.16). Catalysed by 2,3-dihydroxyphenylpropionate 1,2-dioxygenase: GR168_23135.
6. 2-Hydroxy-6-ketononatrienedioate <=> 2-Hydroxy-2,4-pentadienoate. Reaction R06789. No gene is listed for this step.
7. 2-Hydroxy-2,4-pentadienoate <=> 4-Hydroxy-2-oxopentanoate. Reaction R02601 (GR168_04200, GR168_20015, GR168_23125), as in step 5 of reaction sequence 60.
8. 4-Hydroxy-2-oxopentanoate <=> Acetaldehyde. Reaction R00750 (dmpG), as in step 6 of reaction sequence 60.
9. Acetaldehyde <=> Acetyl-CoA. Reaction R00228 (GR168_04205, GR168_19975, GR168_23120), as in step 7 of reaction sequence 60.

Reaction sequence 72 (genes listed for only part of it):
1. Xanthine <=> Urate. Reaction R02103 (GR168_08430, GR168_08435, GR168_08440), as in step 7 of reaction sequence 24.
2. Urate <=> 5-Hydroxyisourate. Urate + NADH + H+ + Oxygen <=> 5-Hydroxyisourate + NAD+ + H2O (R09514, EC 1.14.13.113). Catalysed by FAD-dependent urate hydroxylase: hpxO (GR168_15885).
3. 5-Hydroxyisourate <=> 5-Hydroxy-2-oxo-4-ureido-2,5-dihydro-1H-imidazole-5-carboxylate. 5-Hydroxyisourate + H2O <=> 5-Hydroxy-2-oxo-4-ureido-2,5-dihydro-1H-imidazole-5-carboxylate (R06601, EC 3.5.2.17). Catalysed by 5-hydroxyisourate hydrolase: uraH (GR168_08410).
4. 5-Hydroxy-2-oxo-4-ureido-2,5-dihydro-1H-imidazole-5-carboxylate <=> (S)-Allantoin. 5-Hydroxy-2-oxo-4-ureido-2,5-dihydro-1H-imidazole-5-carboxylate <=> (S)-Allantoin + CO2 (R06604, EC 4.1.1.97). Catalysed by 2-oxo-4-hydroxy-4-carboxy-5-ureidoimidazoline decarboxylase: uraD (GR168_08415).
5. (S)-Allantoin <=> Allantoate. (S)-Allantoin + H2O <=> Allantoate (R02425, EC 3.5.2.5). Catalysed by allantoinase: allB (GR168_05665).
6. Allantoate <=> Urea. Reaction R02422. No gene is listed for this step.

Reaction sequence 73 (genes listed for only part of it):
1. D-Glucose 1-phosphate <=> ADP-glucose. Reaction R00948 (GR168_11855, glgC), as in step 3 of reaction sequence 42.
2. ADP-glucose <=> Amylose. Reaction R02421. No gene is listed for this step.
3. Amylose <=> Starch. Reaction R02110 (glgB, GR168_15745), as in step 5 of reaction sequence 42.
4. Starch <=> Maltodextrin. Starch + n H2O <=> (n+1) Maltodextrin (R11261, EC 3.2.1.68). Catalysed by isoamylase: glgX (GR168_14300).
5. Maltodextrin <=> 1-alpha-D-[(1->4)-alpha-D-Glucosyl](n-1)-alpha-D-glucopyranoside (R01824, EC 5.4.99.15). Catalysed by (1->4)-alpha-D-glucan 1-alpha-D-glucosylmutase: treY (GR168_14305).
6. 1-alpha-D-[(1->4)-alpha-D-Glucosyl](n-1)-alpha-D-glucopyranoside <=> alpha,alpha-Trehalose. 1-alpha-D-[(1->4)-alpha-D-Glucosyl](n-1)-alpha-D-glucopyranoside + H2O <=> alpha,alpha-Trehalose + Maltodextrin (R11256, EC 3.2.1.141). Catalysed by maltooligosyltrehalose trehalohydrolase: treZ (GR168_14355).

Reaction sequence 74 (genes listed for only part of it):
1. L-Valine <=> 3-Methyl-2-oxobutanoic acid. Reaction R01214 (GR168_14755), as in step 5 of reaction sequence 8.
2. 3-Methyl-2-oxobutanoic acid <=> 2-Dehydropantoate. 5,10-Methylenetetrahydrofolate + 3-Methyl-2-oxobutanoic acid + H2O <=> Tetrahydrofolate + 2-Dehydropantoate (R01226, EC 2.1.2.11). Catalysed by 3-methyl-2-oxobutanoate hydroxymethyltransferase: panB (GR168_14845).
3. 2-Dehydropantoate <=> (R)-Pantoate. Reaction R02472. No gene is listed for this step.
4. New starting compound: L-Aspartate <=> beta-Alanine. L-Aspartate <=> beta-Alanine + CO2 (R00489, EC 4.1.1.11, 4.1.1.15). Catalysed by aspartate 1-decarboxylase: GR168_18870; glutamate decarboxylase: GR168_02130.
5. (R)-Pantoate + beta-Alanine <=> Pantothenate. ATP + (R)-Pantoate + beta-Alanine <=> AMP + Diphosphate + Pantothenate (R02473, EC 6.3.2.1). Catalysed by pantoate--beta-alanine ligase: GR168_18875.

Reaction sequence 75 (genes listed for only part of it):
1. Benzoate <=> (1R,6S)-1,6-Dihydroxycyclohexa-2,4-diene-1-carboxylate. Benzoate + NADH + H+ + Oxygen <=> (1R,6S)-1,6-Dihydroxycyclohexa-2,4-diene-1-carboxylate + NAD+ (R05621, EC 1.14.12.10). Catalysed by benzoate/toluate 1,2-dioxygenase subunit alpha: benA (GR168_19725); benzoate/toluate 1,2-dioxygenase subunit beta: benB (GR168_19730); benzoate/toluate 1,2-dioxygenase reductase component: GR168_19735.
2. (1R,6S)-1,6-Dihydroxycyclohexa-2,4-diene-1-carboxylate <=> Catechol. Reaction R00813. No gene is listed for this step.
3. New starting compound: Toluate <=> cis-1,2-Dihydroxy-4-methylcyclohexa-3,5-diene-1-carboxylate. Toluate + Oxygen + NADH + H+ <=> cis-1,2-Dihydroxy-4-methylcyclohexa-3,5-diene-1-carboxylate + NAD+ (R05290, EC 1.14.12.-). Catalysed by benzoate/toluate 1,2-dioxygenase subunit alpha: benA; benzoate/toluate 1,2-dioxygenase subunit beta: benB; benzoate/toluate 1,2-dioxygenase reductase component: GR168_19735.
4. cis-1,2-Dihydroxy-4-methylcyclohexa-3,5-diene-1-carboxylate <=> 4-Methylcatechol. Reaction R05292. No gene is listed for this step.
5. New starting compound: o-Toluate <=> 1,2-Dihydroxy-6-methylcyclohexa-3,5-dienecarboxylate. o-Toluate + Oxygen + NADH + H+ <=> 1,2-Dihydroxy-6-methylcyclohexa-3,5-dienecarboxylate + NAD+ (R05428, EC 1.14.12.-). Catalysed by benzoate/toluate 1,2-dioxygenase subunit alpha: benA; benzoate/toluate 1,2-dioxygenase subunit beta: benB; benzoate/toluate 1,2-dioxygenase reductase component: GR168_19735.
6. 1,2-Dihydroxy-6-methylcyclohexa-3,5-dienecarboxylate <=> 2,3-Dihydroxytoluene. Reaction R05314. No gene is listed for this step.
7. New starting compound: m-Methylbenzoate <=> 1,6-Dihydroxy-5-methylcyclohexa-2,4-dienecarboxylate. m-Methylbenzoate + NADH + Oxygen + H+ <=> 1,6-Dihydroxy-5-methylcyclohexa-2,4-dienecarboxylate + NAD+ (R05665, EC 1.14.12.-). Catalysed by benzoate/toluate 1,2-dioxygenase subunit alpha: benA; benzoate/toluate 1,2-dioxygenase subunit beta: benB; benzoate/toluate 1,2-dioxygenase reductase component: GR168_19735.
8. 1,6-Dihydroxy-5-methylcyclohexa-2,4-dienecarboxylate <=> 2,3-Dihydroxytoluene. Reaction R05309. No gene is listed for this step.

Reaction sequence 76 (genes listed for only part of it):
1. GTP <=> (8S)-3',8-Cyclo-7,8-dihydroguanosine 5'-triphosphate. GTP + S-Adenosyl-L-methionine + Reduced acceptor <=> (8S)-3',8-Cyclo-7,8-dihydroguanosine 5'-triphosphate + 5'-Deoxyadenosine + L-Methionine + Acceptor (R09394, EC 4.1.99.22). Catalysed by GTP 3',8-cyclase: moaA (GR168_05820).
2. (8S)-3',8-Cyclo-7,8-dihydroguanosine 5'-triphosphate <=> Precursor Z. (8S)-3',8-Cyclo-7,8-dihydroguanosine 5'-triphosphate + H2O <=> Precursor Z + Diphosphate (R11372, EC 4.6.1.17). Catalysed by cyclic pyranopterin monophosphate synthase: moaC (GR168_05795).
3. Precursor Z <=> Molybdopterin. Precursor Z + 2 Thiocarboxy-[sulfur-carrier protein] <=> Molybdopterin + 2 Sulfur-carrier protein (R09395, EC 2.8.1.12). Catalysed by molybdopterin synthase catalytic subunit: GR168_05805.
4. Molybdopterin <=> Adenylated molybdopterin. Reaction R09726. No gene is listed for this step.
5. Adenylated molybdopterin <=> Molybdoenzyme molybdenum cofactor. Adenylated molybdopterin + Molybdate <=> Molybdoenzyme molybdenum cofactor + AMP + H2O (R09735, EC 2.10.1.1). Catalysed by molybdopterin molybdotransferase: GR168_03195, GR168_06700.

Reaction sequence 77:
1. Chorismate <=> Prephenate (R01715, EC 5.4.99.5). Catalysed by chorismate mutase: GR168_06325, GR168_09490.
2. Prephenate <=> Phenylpyruvate. Prephenate <=> Phenylpyruvate + H2O + CO2 (R01373, EC 4.2.1.51). Catalysed by prephenate dehydratase: pheA (GR168_01295).
3. Phenylpyruvate <=> L-Phenylalanine. L-Phenylalanine + 2-Oxoglutarate <=> Phenylpyruvate + L-Glutamate (R00694, EC 2.6.1.9). Catalysed by histidinol-phosphate aminotransferase: hisC, GR168_11365, GR168_14220, GR168_14885.

Reaction sequence 78:
1. Chorismate <=> Prephenate. Reaction R01715 (GR168_06325, GR168_09490), as in step 1 of reaction sequence 77.
2. Prephenate <=> 3-(4-Hydroxyphenyl)pyruvate. Prephenate + NAD+ <=> 3-(4-Hydroxyphenyl)pyruvate + CO2 + NADH + H+ (R01728, EC 1.3.1.12). Catalysed by prephenate dehydrogenase: GR168_01820.
3. 3-(4-Hydroxyphenyl)pyruvate <=> L-Tyrosine. L-Tyrosine + 2-Oxoglutarate <=> 3-(4-Hydroxyphenyl)pyruvate + L-Glutamate (R00734, EC 2.6.1.9). Catalysed by histidinol-phosphate aminotransferase: hisC, GR168_11365, GR168_14220, GR168_14885.

Reaction sequence 79 (genes listed for only part of it):
1. Tetrahydrofolate <=> 5,10-Methylenetetrahydrofolate. Reaction R00945 (GR168_07745, GR168_09030), as in step 4 of reaction sequence 23.
2. 5,10-Methylenetetrahydrofolate <=> 5,10-Methenyltetrahydrofolate. 5,10-Methylenetetrahydrofolate + NADP+ <=> 5,10-Methenyltetrahydrofolate + NADPH (R01220, EC 1.5.1.5). Catalysed by methylenetetrahydrofolate dehydrogenase (NADP+) / methenyltetrahydrofolate cyclohydrolase: GR168_08120.
3. 5,10-Methenyltetrahydrofolate <=> 10-Formyltetrahydrofolate. 5,10-Methenyltetrahydrofolate + H2O <=> 10-Formyltetrahydrofolate + H+ (R01655, EC 3.5.4.9). Catalysed by methylenetetrahydrofolate dehydrogenase (NADP+) / methenyltetrahydrofolate cyclohydrolase: GR168_08120.
4. 10-Formyltetrahydrofolate <=> Tetrahydrofolate. Reaction R00943. No gene is listed for this step.

Reaction sequence 80 (genes listed for only part of it):
1. Pyruvate <=> (R)-2-Methylmalate. Reaction R07399. No gene is listed for this step.
2. (R)-2-Methylmalate <=> 2-Methylmaleate. (R)-2-Methylmalate <=> 2-Methylmaleate + H2O (R03896, EC 4.2.1.35). Catalysed by 3-isopropylmalate/(R)-2-methylmalate dehydratase large subunit: leuC; 3-isopropylmalate/(R)-2-methylmalate dehydratase small subunit: leuD.
3. 2-Methylmaleate <=> D-erythro-3-Methylmalate. 2-Methylmaleate + H2O <=> D-erythro-3-Methylmalate (R03898, EC 4.2.1.35). Catalysed by 3-isopropylmalate/(R)-2-methylmalate dehydratase large subunit: leuC; 3-isopropylmalate/(R)-2-methylmalate dehydratase small subunit: leuD.
4. D-erythro-3-Methylmalate <=> 2-Oxobutanoate. 2-Oxobutanoate + CO2 + NADH + H+ <=> D-erythro-3-Methylmalate + NAD+ (R00994, EC 1.1.1.85). Catalysed by 3-isopropylmalate dehydrogenase: GR168_13835, GR168_15570.

Reaction sequence 81 (genes listed for only part of it):
1. Catechol <=> cis,cis-Muconate. Catechol + Oxygen <=> cis,cis-Muconate (R00817, EC 1.13.11.1). Catalysed by catechol 1,2-dioxygenase: catA (GR168_19710).
2. cis,cis-Muconate <=> (S)-5-Oxo-2,5-dihydrofuran-2-acetate. Reaction R06989. No gene is listed for this step.
3. (S)-5-Oxo-2,5-dihydrofuran-2-acetate <=> 2-Oxo-2,3-dihydrofuran-5-acetate (R06990, EC 5.3.3.4). Catalysed by muconolactone D-isomerase: catC (GR168_19705).
4. 2-Oxo-2,3-dihydrofuran-5-acetate <=> 3-Oxoadipate. 2-Oxo-2,3-dihydrofuran-5-acetate + H2O <=> 3-Oxoadipate (R02991, EC 3.1.1.24). Catalysed by 3-oxoadipate enol-lactonase: pcaD (GR168_19755).

Reaction sequence 82 (genes listed for only part of it):
1. 5-(2-Hydroxyethyl)-4-methylthiazole <=> 4-Methyl-5-(2-phosphooxyethyl)thiazole. Reaction R04448. No gene is listed for this step.
2. New starting compound: 4-Amino-5-hydroxymethyl-2-methylpyrimidine <=> 4-Amino-2-methyl-5-(phosphooxymethyl)pyrimidine. ATP + 4-Amino-5-hydroxymethyl-2-methylpyrimidine <=> ADP + 4-Amino-2-methyl-5-(phosphooxymethyl)pyrimidine (R03471, EC 2.7.1.49). Catalysed by hydroxymethylpyrimidine/phosphomethylpyrimidine kinase: thiD.
3. 4-Amino-2-methyl-5-(phosphooxymethyl)pyrimidine <=> 4-Amino-5-hydroxymethyl-2-methylpyrimidine diphosphate. Reaction R04509 (thiD), as in step 7 of reaction sequence 68.
4. 4-Amino-5-hydroxymethyl-2-methylpyrimidine diphosphate + 4-Methyl-5-(2-phosphooxyethyl)thiazole <=> Thiamin monophosphate. 4-Amino-5-hydroxymethyl-2-methylpyrimidine diphosphate + 4-Methyl-5-(2-phosphooxyethyl)thiazole <=> Diphosphate + Thiamin monophosphate (R03223, EC 2.5.1.3). Catalysed by thiamine-phosphate pyrophosphorylase: GR168_20645.

Reaction sequence 83 (genes listed for only part of it):
1. L-Arginine <=> Agmatine. L-Arginine <=> Agmatine + CO2 (R00566, EC 4.1.1.19). Catalysed by arginine decarboxylase: GR168_21530.
2. Agmatine <=> Putrescine. Reaction R01157. No gene is listed for this step.
3. New starting compound: S-Adenosyl-L-methionine <=> S-Adenosylmethioninamine. Reaction R00178. No gene is listed for this step.
4. S-Adenosylmethioninamine + Putrescine <=> Spermidine. S-Adenosylmethioninamine + Putrescine <=> 5'-Methylthioadenosine + Spermidine (R01920, EC 2.5.1.16). Catalysed by spermidine synthase: GR168_03290.

Reaction sequence 84:
1. Starch <=> D-Glucose 1-phosphate. Starch + Orthophosphate <=> Amylose + D-Glucose 1-phosphate (R02111, EC 2.4.1.1). Catalysed by glycogen phosphorylase: glgP (GR168_11680); 4-alpha-glucanotransferase: malQ (GR168_16950).
2. D-Glucose 1-phosphate <=> D-Glucose 6-phosphate (R08639, EC 5.4.2.2). Catalysed by phosphoglucomutase: GR168_16530.

Reaction sequence 85 (genes listed for only part of it):
1. Lycopene <=> gamma-Carotene (R05341, EC 5.5.1.19). Catalysed by lycopene beta-cyclase: GR168_11350.
2. gamma-Carotene <=> beta-Carotene (R03824, EC 5.5.1.19). Catalysed by lycopene beta-cyclase: GR168_11350.
3. beta-Carotene => beta-Cryptoxanthin. Reaction R07558. No gene is listed for this step.
4. beta-Cryptoxanthin => Zeaxanthin. Reaction R07559. No gene is listed for this step.

Further reactions:
  (25R)-3alpha,7alpha,12alpha-Trihydroxy-5beta-cholestan-26-oyl-CoA <=> (25S)-3alpha,7alpha,12alpha-Trihydroxy-5beta-cholestan-26-oyl-CoA (R08734, EC 5.1.99.4). Catalysed by alpha-methylacyl-CoA racemase: GR168_10775, GR168_17855.
  (25R)-3alpha,7alpha-Dihydroxy-5beta-cholestanoyl-CoA <=> (25S)-3alpha,7alpha-Dihydroxy-5beta-cholestanoyl-CoA (R08739, EC 5.1.99.4). Catalysed by alpha-methylacyl-CoA racemase: GR168_10775, GR168_17855.
  Obtusifoliol <=> 4alpha-Methyl-5alpha-ergosta-8,14,24(28)-trien-3beta-ol. Obtusifoliol + 3 [Reduced NADPH---hemoprotein reductase] + 3 Oxygen <=> 4alpha-Methyl-5alpha-ergosta-8,14,24(28)-trien-3beta-ol + Formate + 3 [Oxidized NADPH---hemoprotein reductase] + 4 H2O (R05731, EC 1.14.14.154). Catalysed by sterol 14alpha-demethylase: GR168_18105.
  3-Hydroxypropionyl-CoA <=> Propenoyl-CoA. 3-Hydroxypropionyl-CoA <=> Propenoyl-CoA + H2O (R03045, EC 4.2.1.17). Catalysed by enoyl-CoA hydratase: GR168_04195, GR168_15775, GR168_19770; 3-hydroxyacyl-CoA dehydrogenase / enoyl-CoA hydratase / 3-hydroxybutyryl-CoA epimerase: GR168_21110.
  2-Methylfumaryl-CoA <=> 3-Methylfumaryl-CoA (R09283, EC 5.4.1.3). Catalysed by 2-methylfumaryl-CoA isomerase: GR168_19820.
  Lanosterol <=> 4,4-Dimethyl-5alpha-cholesta-8,14,24-trien-3beta-ol. Lanosterol + 3 [Reduced NADPH---hemoprotein reductase] + 3 Oxygen <=> 4,4-Dimethyl-5alpha-cholesta-8,14,24-trien-3beta-ol + Formate + 3 [Oxidized NADPH---hemoprotein reductase] + 4 H2O (R05640, EC 1.14.14.154). Catalysed by sterol 14alpha-demethylase: GR168_18105.
  Succinate semialdehyde <=> 4-Hydroxybutanoic acid. 4-Hydroxybutanoic acid + NADP+ <=> Succinate semialdehyde + H+ + NADPH (R09281, EC 1.1.1.-). Catalysed by succinate semialdehyde reductase (NADPH): GR168_21945.
  OPC8-CoA <=> trans-2-Enoyl-OPC8-CoA. OPC8-CoA + FAD <=> trans-2-Enoyl-OPC8-CoA + FADH2 (R07888, EC 1.3.3.6). Catalysed by acyl-CoA oxidase: GR168_04745.
  3-Oxo-OPC8-CoA <=> OPC6-CoA. OPC6-CoA + Acetyl-CoA <=> CoA + 3-Oxo-OPC8-CoA (R07891, EC 2.3.1.16). Catalysed by acetyl-CoA acyltransferase: GR168_02330, GR168_07010, GR168_12960, GR168_18710, GR168_18810.
  OPC6-CoA <=> trans-2-Enoyl-OPC6-CoA. OPC6-CoA + FAD <=> trans-2-Enoyl-OPC6-CoA + FADH2 (R07892, EC 1.3.3.6). Catalysed by acyl-CoA oxidase: GR168_04745.
  3-Oxo-OPC6-CoA <=> OPC4-CoA. OPC4-CoA + Acetyl-CoA <=> CoA + 3-Oxo-OPC6-CoA (R07895, EC 2.3.1.16). Catalysed by acetyl-CoA acyltransferase: GR168_02330, GR168_07010, GR168_12960, GR168_18710, GR168_18810.
  OPC4-CoA <=> trans-2-Enoyl-OPC4-CoA. OPC4-CoA + FAD <=> trans-2-Enoyl-OPC4-CoA + FADH2 (R07896, EC 1.3.3.6). Catalysed by acyl-CoA oxidase: GR168_04745.
  3-Oxo-OPC4-CoA <=> (+)-7-Isojasmonic acid CoA. (+)-7-Isojasmonic acid CoA + Acetyl-CoA <=> CoA + 3-Oxo-OPC4-CoA (R07899, EC 2.3.1.16). Catalysed by acetyl-CoA acyltransferase: GR168_02330, GR168_07010, GR168_12960, GR168_18710, GR168_18810.
  (2S)-Ethylmalonyl-CoA <=> (2R)-Ethylmalonyl-CoA (R09979, EC 5.1.99.1). Catalysed by methylmalonyl-CoA/ethylmalonyl-CoA epimerase: mce.
  2-Oxoglutarate <=> L-Glutamate. L-Glutamate + NADP+ + H2O <=> 2-Oxoglutarate + Ammonia + NADPH + H+ (R00248, EC 1.4.1.13, 1.4.1.4). Catalysed by glutamate dehydrogenase (NADP+): GR168_12995; glutamate synthase (NADPH) large chain: gltB (GR168_01085), gltB (GR168_14145); glutamate synthase (NADPH) small chain: gltD (GR168_01090), gltD (GR168_14140).
  D-Erythrose 4-phosphate + Glycerone phosphate <=> Sedoheptulose 1,7-bisphosphate. Sedoheptulose 1,7-bisphosphate <=> Glycerone phosphate + D-Erythrose 4-phosphate (R01829, EC 4.1.2.13). Catalysed by fructose-bisphosphate aldolase, class II: fbaA.
  5'-Methylthioadenosine <=> 5-Methylthio-D-ribose. 5'-Methylthioadenosine + H2O <=> Adenine + 5-Methylthio-D-ribose (R01401, EC 3.2.2.9). Catalysed by adenosylhomocysteine nucleosidase: GR168_16370.
  5'-Methylthioadenosine <=> S-Methyl-5-thio-D-ribose 1-phosphate. 5'-Methylthioadenosine + Orthophosphate <=> Adenine + S-Methyl-5-thio-D-ribose 1-phosphate (R01402, EC 2.4.2.28). Catalysed by purine-nucleoside/S-methyl-5'-thioadenosine phosphorylase / adenosine deaminase: pgeF.
  Cobalt-sirohydrochlorin <=> Cobalt-factor III. Cobalt-sirohydrochlorin + S-Adenosyl-L-methionine <=> Cobalt-factor III + S-Adenosyl-L-homocysteine (R05808, EC 2.1.1.151). Catalysed by precorrin-2 C20-methyltransferase / precorrin-3B C17-methyltransferase: GR168_11775.
  Cobalt-precorrin 4 <=> Cobalt-precorrin 5A. Cobalt-precorrin 4 + S-Adenosyl-L-methionine <=> Cobalt-precorrin 5A + S-Adenosyl-L-homocysteine (R05810, EC 2.1.1.271). Catalysed by precorrin-4/cobalt-precorrin-4 C11-methyltransferase: cobM.
  Cobalt-precorrin 6 <=> Cobalt-dihydro-precorrin 6. Cobalt-precorrin 6 + NADH + H+ <=> Cobalt-dihydro-precorrin 6 + NAD+ (R05812, EC 1.3.1.106). Catalysed by precorrin-6A/cobalt-precorrin-6A reductase: GR168_11770.
  Cobalt-dihydro-precorrin 6 <=> Cobalt-precorrin 7. Cobalt-dihydro-precorrin 6 + S-Adenosyl-L-methionine <=> Cobalt-precorrin 7 + S-Adenosyl-L-homocysteine + CO2 (R07774, EC 2.1.1.196). Catalysed by precorrin-6B C5,15-methyltransferase / cobalt-precorrin-6B C5,C15-methyltransferase: cbiE.
  Cobalt-precorrin 7 <=> Cobalt-precorrin 8. Cobalt-precorrin 7 + S-Adenosyl-L-methionine <=> Cobalt-precorrin 8 + S-Adenosyl-L-homocysteine (R07775, EC 2.1.1.289). Catalysed by precorrin-6B C5,15-methyltransferase / cobalt-precorrin-6B C5,C15-methyltransferase: cbiE.
  Cobalt-precorrin 8 <=> Cobyrinate (R05814, EC 5.4.99.60). Catalysed by precorrin-8X/cobalt-precorrin-8 methylmutase: GR168_11780.
  Cobyrinate <=> Cob(II)yrinate a,c diamide. Cobyrinate + 2 L-Glutamine + 2 ATP + 2 H2O <=> Cob(II)yrinate a,c diamide + 2 L-Glutamate + 2 ADP + 2 Orthophosphate (R05815, EC 6.3.5.11). Catalysed by cobyrinic acid a,c-diamide synthase: GR168_10115.
  Geranylgeranyl diphosphate <=> Prephytoene diphosphate. 2 Geranylgeranyl diphosphate <=> Diphosphate + Prephytoene diphosphate (R02065, EC 2.5.1.32). Catalysed by 15-cis-phytoene synthase: GR168_21280.
  Prephytoene diphosphate <=> 15-cis-Phytoene. Prephytoene diphosphate <=> Diphosphate + 15-cis-Phytoene (R04218, EC 2.5.1.32). Catalysed by 15-cis-phytoene synthase: GR168_21280.
  Dolichyl phosphate D-mannose + [Protein]-L-serine <=> (Man)1 (Ser/Thr)1. Dolichyl phosphate D-mannose + [Protein]-L-serine <=> Dolichyl phosphate + G13027 (R07620, EC 2.4.1.109). Catalysed by dolichyl-phosphate-mannose-protein mannosyltransferase: GR168_06890.
  5-Oxopentanoate <=> Glutarate. 5-Oxopentanoate + NAD+ + H2O <=> Glutarate + NADH + H+ (R02401, EC 1.2.1.20). Catalysed by succinate-semialdehyde dehydrogenase / glutarate-semialdehyde dehydrogenase: GR168_01135, GR168_04770, GR168_12980, GR168_19215.
  Glutaryl-CoA <=> Crotonoyl-CoA. Glutaryl-CoA + Electron-transferring flavoprotein <=> Crotonoyl-CoA + Reduced electron-transferring flavoprotein + CO2 (R02488, EC 1.3.8.6). Catalysed by glutaryl-CoA dehydrogenase: GR168_19915.
  L-2-Aminoadipate <=> 2-Oxoadipate. L-2-Aminoadipate + 2-Oxoglutarate <=> 2-Oxoadipate + L-Glutamate (R01939, EC 2.6.1.39). Catalysed by 2-aminoadipate transaminase: GR168_19225.
  D-Glycerate <=> 2-Phospho-D-glycerate. D-Glycerate + ATP <=> 2-Phospho-D-glycerate + ADP (R08572, EC 2.7.1.165). Catalysed by glycerate 2-kinase: GR168_14735, GR168_20815.
  2-Phosphoglycolate <=> Glycolate. 2-Phosphoglycolate + H2O <=> Glycolate + Orthophosphate (R01334, EC 3.1.3.18). Catalysed by phosphoglycolate phosphatase: GR168_14890.
  Glycolate + Oxygen <=> Glyoxylate + Hydrogen peroxide (R00475, EC 1.1.3.15). Catalysed by glycolate dehydrogenase FAD-linked subunit: GR168_20160.
  Glyoxylate + L-Glutamate <=> 2-Oxoglutarate + Glycine. Glycine + 2-Oxoglutarate <=> Glyoxylate + L-Glutamate (R00372, EC 2.6.1.-). Catalysed by 2-aminoadipate transaminase: GR168_19225.
  Glyoxylate <=> Glycine. L-Alanine + Glyoxylate <=> Pyruvate + Glycine (R00369, EC 2.6.1.-). Catalysed by 2-aminoadipate transaminase: GR168_19225.
  Malonyl-[acp] methyl ester <=> 3-Ketoglutaryl-[acp] methyl ester. Malonyl-[acp] methyl ester + Malonyl-[acyl-carrier protein] <=> 3-Ketoglutaryl-[acp] methyl ester + CO2 + Acyl-carrier protein (R10115, EC 2.3.1.179). Catalysed by 3-oxoacyl-[acyl-carrier-protein] synthase II: GR168_12355.
  3-Ketoglutaryl-[acp] methyl ester <=> 3-Hydroxyglutaryl-[acp] methyl ester. 3-Ketoglutaryl-[acp] methyl ester + NADPH + H+ <=> 3-Hydroxyglutaryl-[acp] methyl ester + NADP+ (R10116, EC 1.1.1.100). Catalysed by 3-oxoacyl-[acyl-carrier protein] reductase: fabG, GR168_07145, GR168_08480, GR168_18085, GR168_20840.
  Glutaryl-[acp] methyl ester <=> 3-Ketopimeloyl-[acp] methyl ester. Glutaryl-[acp] methyl ester + Malonyl-[acyl-carrier protein] <=> 3-Ketopimeloyl-[acp] methyl ester + CO2 + Acyl-carrier protein (R10119, EC 2.3.1.179). Catalysed by 3-oxoacyl-[acyl-carrier-protein] synthase II: GR168_12355.
  3-Ketopimeloyl-[acp] methyl ester <=> 3-Hydroxypimeloyl-[acp] methyl ester. 3-Ketopimeloyl-[acp] methyl ester + NADPH + H+ <=> 3-Hydroxypimeloyl-[acp] methyl ester + NADP+ (R10120, EC 1.1.1.100). Catalysed by 3-oxoacyl-[acyl-carrier protein] reductase: fabG, GR168_07145, GR168_08480, GR168_18085, GR168_20840.
  D-Ribulose 1-phosphate <=> Glycerone phosphate. D-Ribulose 1-phosphate <=> Glycerone phosphate + Glycolaldehyde (R12696, EC 4.1.2.17). Catalysed by L-fuculose-phosphate aldolase: GR168_02180.
  2-Methoxy-6-all-trans-polyprenyl-1,4-benzoquinol <=> 5-Methoxy-2-methyl-3-(all-trans-polyprenyl)benzene-1,4-diol. S-Adenosyl-L-methionine + 2-Methoxy-6-all-trans-polyprenyl-1,4-benzoquinol <=> S-Adenosyl-L-homocysteine + 5-Methoxy-2-methyl-3-(all-trans-polyprenyl)benzene-1,4-diol (R09737, EC 2.1.1.201). Catalysed by demethylmenaquinone methyltransferase / 2-methoxy-6-polyprenyl-1,4-benzoquinol methylase: GR168_05075.
  UDP-glucose <=> UDP-glucuronate. UDP-glucose + H2O + 2 NAD+ <=> UDP-glucuronate + 2 NADH + 2 H+ (R00286, EC 1.1.1.22). Catalysed by UDPglucose 6-dehydrogenase: GR168_20460.
  Xylitol <=> D-Xylulose. Xylitol + NAD+ <=> D-Xylulose + NADH + H+ (R01896, EC 1.1.1.14). Catalysed by L-iditol 2-dehydrogenase: GR168_21840.
  D-Xylulose <=> D-Xylulose 5-phosphate. ATP + D-Xylulose <=> ADP + D-Xylulose 5-phosphate (R01639, EC 2.7.1.17). Catalysed by xylulokinase: xylB (GR168_21850).
  2-(1,2-Epoxy-1,2-dihydrophenyl)acetyl-CoA <=> 2-Oxepin-2(3H)-ylideneacetyl-CoA (R09837, EC 5.3.3.18). Catalysed by 2-(1,2-epoxy-1,2-dihydrophenyl)acetyl-CoA isomerase: GR168_15465.
  3-Oxo-5,6-dehydrosuberyl-CoA <=> 5-Carboxy-2-pentenoyl-CoA. 3-Oxo-5,6-dehydrosuberyl-CoA + CoA <=> 5-Carboxy-2-pentenoyl-CoA + Acetyl-CoA (R09839, EC 2.3.1.223). Catalysed by 2-(1,2-epoxy-1,2-dihydrophenyl)acetyl-CoA isomerase: GR168_15465.
  5-Carboxy-2-pentenoyl-CoA <=> (3S)-3-Hydroxyadipyl-CoA. 5-Carboxy-2-pentenoyl-CoA + H2O <=> (3S)-3-Hydroxyadipyl-CoA (R06942, EC 4.2.1.17). Catalysed by enoyl-CoA hydratase: GR168_04195, GR168_15775, GR168_19770; 3-hydroxyacyl-CoA dehydrogenase / enoyl-CoA hydratase / 3-hydroxybutyryl-CoA epimerase: GR168_21110.
  (3S)-3-Hydroxyadipyl-CoA <=> 3-Oxoadipyl-CoA. (3S)-3-Hydroxyadipyl-CoA + NAD+ <=> 3-Oxoadipyl-CoA + NADH + H+ (R06941, EC 1.1.1.157, 1.1.1.35). Catalysed by 3-hydroxybutyryl-CoA dehydrogenase: GR168_03555, GR168_04065, GR168_19185; 3-hydroxyacyl-CoA dehydrogenase / enoyl-CoA hydratase / 3-hydroxybutyryl-CoA epimerase: GR168_21110.
  3-Oxoadipyl-CoA <=> Succinyl-CoA. Succinyl-CoA + Acetyl-CoA <=> CoA + 3-Oxoadipyl-CoA (R00829, EC 2.3.1.16). Catalysed by acetyl-CoA acyltransferase: GR168_02330, GR168_07010, GR168_12960, GR168_18710, GR168_18810.
  3,4-Dihydroxy-L-phenylalanine <=> 4,5-seco-Dopa. 3,4-Dihydroxy-L-phenylalanine + Oxygen <=> 4,5-seco-Dopa (R08836, EC 1.13.11.-). Catalysed by 4,5-DOPA dioxygenase extradiol: ygiD (GR168_16445).
  Pyruvate <=> L-Alanine. L-Alanine + 2-Oxoglutarate <=> Pyruvate + L-Glutamate (R00258, EC 2.6.1.2). Catalysed by alanine-synthesizing transaminase: GR168_20425.
  5,10-Methylenetetrahydromethanopterin <=> 5-Methyl-5,6,7,8-tetrahydromethanopterin. 5,10-Methylenetetrahydromethanopterin + Reduced coenzyme F420 <=> 5-Methyl-5,6,7,8-tetrahydromethanopterin + Coenzyme F420 (R04464, EC 1.5.98.2). Catalysed by 5,10-methylenetetrahydromethanopterin reductase: GR168_18065.
  (6Z,9Z,12Z,15Z,18Z,21Z)-Tetracosahexaenoyl-CoA => (2E,6Z,9Z,12Z,15Z,18Z,21Z)-Tetracosaheptaenoyl-CoA. (6Z,9Z,12Z,15Z,18Z,21Z)-Tetracosahexaenoyl-CoA + Oxygen <=> (2E,6Z,9Z,12Z,15Z,18Z,21Z)-Tetracosaheptaenoyl-CoA + Hydrogen peroxide (R07934, EC 1.3.3.6). Catalysed by acyl-CoA oxidase: GR168_04745.
  (6Z,9Z,12Z,15Z,18Z)-Tetracosapentaenoyl-CoA => (2E,6Z,9Z,12Z,15Z,18Z)-Tetracosahexaenoyl-CoA. (6Z,9Z,12Z,15Z,18Z)-Tetracosapentaenoyl-CoA + Oxygen <=> (2E,6Z,9Z,12Z,15Z,18Z)-Tetracosahexaenoyl-CoA + Hydrogen peroxide (R07950, EC 1.3.3.6). Catalysed by acyl-CoA oxidase: GR168_04745.
  N-Acetyl-L-citrulline <=> L-Citrulline. N-Acetyl-L-citrulline + H2O <=> Acetate + L-Citrulline (R09107, EC 3.5.1.16). Catalysed by acetylornithine deacetylase: GR168_19230.
  Anthraniloyl-CoA <=> 2-Methylquinolin-4-ol. Anthraniloyl-CoA + 2 Malonyl-CoA <=> 2-Methylquinolin-4-ol + 3 CO2 + 3 CoA (R12049, EC 2.3.1.-). Catalysed by acyl carrier protein: GR168_03010, GR168_15040.
  Indoleglycerol phosphate <=> Indole. Indoleglycerol phosphate <=> Indole + D-Glyceraldehyde 3-phosphate (R02340, EC 4.2.1.20). Catalysed by tryptophan synthase alpha chain: GR168_14155; tryptophan synthase beta chain: trpB; tryptophan synthase beta chain: GR168_22340.
  Acetate <=> Acetyl-CoA. ATP + Acetate + CoA <=> AMP + Diphosphate + Acetyl-CoA (R00235, EC 6.2.1.1). Catalysed by acetyl-CoA synthetase: GR168_00835, acs (GR168_02600).
  2-Aminomuconate semialdehyde <=> 2-Aminomuconate. 2-Aminomuconate semialdehyde + NAD+ + H2O <=> 2-Aminomuconate + H+ + NADH (R03889, EC 1.2.1.32). Catalysed by aminomuconate-semialdehyde/2-hydroxymuconate-6-semialdehyde dehydrogenase: GR168_19985.
  5,10-Methylenetetrahydrofolate <=> 5-Methyltetrahydrofolate. 5-Methyltetrahydrofolate + NAD+ <=> 5,10-Methylenetetrahydrofolate + NADH + H+ (R07168, EC 1.5.1.54). Catalysed by methylenetetrahydrofolate reductase (NADH): GR168_14560.
  2-Oxo-3-hydroxy-4-phosphobutanoate <=> O-Phospho-4-hydroxy-L-threonine. O-Phospho-4-hydroxy-L-threonine + 2-Oxoglutarate <=> 2-Oxo-3-hydroxy-4-phosphobutanoate + L-Glutamate (R05085, EC 2.6.1.52). Catalysed by phosphoserine aminotransferase: GR168_05945.
  Pyridoxine phosphate <=> Pyridoxal phosphate. Pyridoxine phosphate + Oxygen <=> Hydrogen peroxide + Pyridoxal phosphate (R00278, EC 1.4.3.5). Catalysed by pyridoxamine 5'-phosphate oxidase: pdxH (GR168_05965), GR168_19630.
  L-4-Hydroxyphenylglycine + L-Arginine + L-Serine <=> Nocardicin G. 5 ATP + 3 L-4-Hydroxyphenylglycine + L-Arginine + L-Serine + H2O <=> 5 AMP + 5 Diphosphate + Nocardicin G + L-4-Hydroxyphenylglycyl-L-arginine (R10880). Catalysed by MbtH protein: GR168_17585, GR168_17660.
  Thiamin monophosphate <=> Thiamine. Thiamin monophosphate + H2O <=> Thiamine + Orthophosphate (R02135, EC 3.1.3.100). Catalysed by ribosome biogenesis GTPase / thiamine phosphate phosphatase: rsgA (GR168_12525), rsgA (GR168_17110).
  2-trans,6-trans-Farnesal <=> Farnesoic acid. 2-trans,6-trans-Farnesal + NAD+ + H2O <=> Farnesoic acid + NADH + H+ (R08146, EC 1.2.1.3). Catalysed by aldehyde dehydrogenase (NAD+): GR168_04440, GR168_07450, GR168_18125.
  Maleic acid <=> Fumarate (R01087, EC 5.2.1.1). Catalysed by maleate isomerase: GR168_19300.
  L-Threonine <=> 2-Oxobutanoate. L-Threonine <=> 2-Oxobutanoate + Ammonia (R00996, EC 4.3.1.19). Catalysed by threonine dehydratase: GR168_07595, GR168_08115, ilvA.
  S-Adenosyl-L-homocysteine <=> S-Ribosyl-L-homocysteine. S-Adenosyl-L-homocysteine + H2O <=> S-Ribosyl-L-homocysteine + Adenine (R00194, EC 3.2.2.9). Catalysed by adenosylhomocysteine nucleosidase: GR168_16370.
  Ammonia <=> L-Glutamine. ATP + L-Glutamate + Ammonia <=> ADP + Orthophosphate + L-Glutamine (R00253, EC 6.3.1.2). Catalysed by glutamine synthetase: GR168_06230, glnA (GR168_14800), glnA (GR168_14840), glnT (GR168_22535).
  (2R)-3-Sulfolactate <=> 3-Sulfopyruvate. (2R)-3-Sulfolactate + NAD+ <=> 3-Sulfopyruvate + NADH + H+ (R07136, EC 1.1.1.37). Catalysed by malate dehydrogenase: GR168_13330.
  Homogentisate <=> 4-Maleylacetoacetate. Homogentisate + Oxygen <=> 4-Maleylacetoacetate (R02519, EC 1.13.11.5). Catalysed by homogentisate 1,2-dioxygenase: GR168_22320.
  Propanoyl-CoA <=> Propenoyl-CoA. Propanoyl-CoA + Oxygen <=> Propenoyl-CoA + Hydrogen peroxide (R12356, EC 1.3.3.6). Catalysed by acyl-CoA oxidase: GR168_04745.
  3-Oxopropanoate <=> Acetyl-CoA. 3-Oxopropanoate + CoA + NAD+ <=> Acetyl-CoA + CO2 + NADH + H+ (R00705, EC 1.2.1.18, 1.2.1.27). Catalysed by malonate-semialdehyde dehydrogenase (acetylating) / methylmalonate-semialdehyde dehydrogenase: mmsA (GR168_18395).
  3-Oxopropanoate <=> Acetyl-CoA. 3-Oxopropanoate + CoA + NADP+ <=> Acetyl-CoA + CO2 + NADPH + H+ (R00706, EC 1.2.1.18). Catalysed by malonate-semialdehyde dehydrogenase (acetylating) / methylmalonate-semialdehyde dehydrogenase: mmsA.
  O-Phospho-L-homoserine <=> L-Threonine. O-Phospho-L-homoserine + H2O <=> L-Threonine + Orthophosphate (R01466, EC 4.2.3.1). Catalysed by threonine synthase: GR168_08985.
  N-Acylsphingosine <=> Sphingosine. N-Acylsphingosine + H2O <=> Fatty acid + Sphingosine (R01494, EC 3.5.1.23). Catalysed by neutral ceramidase: GR168_09410.
  3-Aminopropanal <=> beta-Alanine. 3-Aminopropanal + NAD+ + H2O <=> beta-Alanine + NADH + H+ (R00904, EC 1.2.1.3). Catalysed by aldehyde dehydrogenase (NAD+): GR168_04440, GR168_07450, GR168_18125.
  8-Amino-7-(carboxyamino)nonanoate <=> Dethiobiotin. 8-Amino-7-(carboxyamino)nonanoate + ATP <=> Dethiobiotin + ADP + Orthophosphate (R12934, EC 6.3.3.3). Catalysed by dethiobiotin synthetase: bioD.
  D-Glucose 1-phosphate <=> CDP-glucose. CTP + D-Glucose 1-phosphate <=> Diphosphate + CDP-glucose (R00956, EC 2.7.7.33). Catalysed by glucose-1-phosphate cytidylyltransferase: rfbF (GR168_00720).

The pathway described above: Metabolic pathways - Gordonia sp. JH63
KEGG pathway goj01100
